One subsystem of bin51.mdl (vicru93/Community-scale-metabolic-modelling-in-AD), a genome-scale metabolic model of an organism or community that the file does not name: 10 reactions and 15 genes.
The model file names no subsystems; reactions are grouped by the subsystem or pathway that their identifiers have in BiGG, VMH, KEGG or MetaCyc, so a group may be only a fragment of its pathway.

- 2-Oxoglutarate + L-Tyrosine <=> L-Glutamate + p-hydroxyphenylpyruvate in the cytosol. L-Tyrosine:2-oxoglutarate aminotransferase (EC 2.6.1.1, 2.6.1.57, 2.6.1.5, 2.6.1.9), encoded by (bin51.fa_assembly.RAST.CDS.2092_mRNA and bin51.fa_assembly.RAST.CDS.70 and bin51.fa_assembly.RAST.CDS.1178 and bin51.fa_assembly.RAST.CDS.1633 and bin51.fa_assembly.RAST.CDS.670_mRNA and bin51.fa_assembly.RAST.CDS.70_mRNA and bin51.fa_assembly.RAST.CDS.670 and bin51.fa_assembly.RAST.CDS.1633_mRNA and bin51.fa_assembly.RAST.CDS.2092) or (bin51.fa_assembly.RAST.CDS.1959 and bin51.fa_assembly.RAST.CDS.1959_mRNA) or (bin51.fa_assembly.RAST.CDS.471_mRNA and bin51.fa_assembly.RAST.CDS.2089_mRNA and bin51.fa_assembly.RAST.CDS.471 and bin51.fa_assembly.RAST.CDS.2089).
- 4-Hydroxybenzoate + Farnesylfarnesylgeraniol => 3-Octaprenyl-4-hydroxybenzoate + PPi + H+ in the cytosol. all-trans-octaprenyl-diphosphate:4-hydroxybenzoate 3-octaprenyltransferase (EC 2.5.1.-, 2.5.1.39), no gene assigned.
- H+ + 3-Octaprenyl-4-hydroxybenzoate => CO2 + 2-Octaprenylphenol in the cytosol. 3-octaprenyl-4-hydroxybenzoate carboxy-lyase (EC 4.1.1.-), no gene assigned.
- Chorismate => Isochorismate in the cytosol. Chorismate hydroxymutase (EC 5.4.4.2, 5.4.99.6), no gene assigned.
- 2-Oxoglutarate + H+ + Isochorismate => CO2 + 2-Succinyl-5-enolpyruvyl-6-hydroxy-3-cyclohexene-1-carboxylate in the cytosol. 2-succinyl-5-enolpyruvyl-6-hydroxy-3-cyclohexene-1-carboxylate synthase (EC 2.2.1.9), no gene assigned.
- 2-Succinyl-5-enolpyruvyl-6-hydroxy-3-cyclohexene-1-carboxylate => SHCHC + Pyruvate in the cytosol. 2-succinyl-6-hydroxy-2,4-cyclohexadiene-1-carboxylate synthase (EC 4.2.99.20), no gene assigned.
- SHCHC => H2O + Succinylbenzoate in the cytosol. (1R,6R)-6-hydroxy-2-succinylcyclohexa-2,4-diene-1-carboxylate hydrolyase (2-succinylbenzoate-forming) (EC 4.2.1.113), no gene assigned.
- Succinylbenzoate + ATP + CoA => PPi + AMP + H+ + Succinylbenzoyl-CoA in the cytosol. O-Succinylbenzoate:CoA ligase (AMP-forming) (EC 6.2.1.26), no gene assigned.
- Succinylbenzoyl-CoA => CoA + 1-4-Dihydroxy-2-naphthoate in the cytosol. O-Succinylbenzoyl-CoA 1,4-dihydroxy-2-naphthoate-lyase (EC 4.1.3.36), no gene assigned.
- S-Adenosyl-L-methionine + 2-Octaprenyl-6-hydroxyphenol => S-Adenosyl-homocysteine + H+ + 2-Octaprenyl-6-methoxyphenol in the cytosol. S-adenosyl-L-methionine:3-(all-trans-octaprenyl)benzene-1,2-diol 2-O-methyltransferase (EC 2.1.1.222), no gene assigned.

Subsystem: Ubiquinone and other terpenoid-quinone biosynthesis